Zeatin biosynthesis in Salmonella enterica subsp. enterica serovar Typhimurium str. 798
Subsystem of Path2Models BMID000000141244, a genome-scale metabolic model of Salmonella enterica subsp. enterica serovar Typhimurium str. 798. It holds 1 reaction and 1 gene.
The model assigns no subsystems; reactions are grouped by the KEGG pathway of their KEGG reaction, so a group may be only a fragment of its pathway. Arrows are two-way because the pipeline did not curate directions.

1. delta2-isopentenyl-diphosphate:tRNA isopentenyltransferase (MNXR59223_i), EC 2.5.1.75, 2.5.1.8
   Dimethylallyl diphosphate + polynucleotide <=> diphosphate(3-) + tRNA containing 6-isopentenyladenosine  (intracellular)
   Genes: UMN798_4721
   KEGG R01122